Pathway: Metabolic pathways - Planctomicrobium stercoris
KEGG pathway pstc01100
Organism: Planctomicrobium stercoris (Prokaryotes > Bacteria > Planctomycetota > Planctomicrobium)
Derived from the reference map by orthology, which does not show that the pathway is active here.
Only part of this genome's gene assignments is listed here.
Class: Pathway map

[Reactions]
7-Carboxy-7-carbaguanine <=> 7-Cyano-7-carbaguanine. 2 ATP + Ammonia + 7-Carboxy-7-carbaguanine <=> 2 AMP + 2 Diphosphate + 7-Cyano-7-carbaguanine (R09978, EC 6.3.4.20). Catalysed by 7-cyano-7-deazaguanine synthase: queC (SH661x_003937).
Acetyl phosphate <=> Acetyl-CoA. Acetyl-CoA + Orthophosphate <=> CoA + Acetyl phosphate (R00230, EC 2.3.1.8). Catalysed by putative phosphotransacetylase: pduL (SH661x_004174).
Propanoyl-CoA <=> Propanoyl phosphate. Propanoyl-CoA + Orthophosphate <=> Propanoyl phosphate + CoA (R00921, EC 2.3.1.8). Catalysed by putative phosphotransacetylase: pduL.
